One subsystem of GCA_001314995.1 (dienerlab/2026_strain_course), a genome-scale metabolic model of an organism or community that the file does not name: 7 reactions and 5 genes.

reaction | equation | compartment | EC | gene rule | PMID
ATP:acetate phosphotransferase | ATP + Acetate ⇌ ADP + Acetylphosphate | cytosol | 2.7.2.1 | CP012938_1_3727 or CP012938_1_920 | -
ATP:propanoate phosphotransferase | ATP + Propionate ⇌ ADP + Propionyl phosphate | cytosol | 2.7.2.15, 2.7.2.1 | CP012938_1_3727 or CP012938_1_920 | -
propanoyl-CoA:phosphate propanoyltransferase | Phosphate + Propionyl-CoA ⇌ CoA + Propionyl phosphate | cytosol | 2.3.1.222 | CP012938_1_3726 | -
ATP:butanoate 1-phosphotransferase | ATP + Butyrate ⇌ ADP + Butanoylphosphate | cytosol | 2.7.2.7, 2.7.2.1, 2.7.2.15, 2.7.2.14 | CP012938_1_2647 | -
ATP:branched-chain-fatty-acid 1-phosphotransferase | H+ + ATP + Isobutyrate ⇌ ADP + 2-Methylpropionyl phosphate | cytosol | 2.7.2.7, 2.7.2.1, 2.7.2.15, 2.7.2.14 | CP012938_1_2647 | -
propanoyl-CoA:formate C-propanoyltransferase | CoA + 2-Oxobutyrate → Formate + Propionyl-CoA | cytosol | 2.3.1.-, 2.3.1.54 | CP012938_1_4897 | -
2-iminopropanoate deaminase | H2O + 2-iminiopropanoate → Pyruvate + NH3 | cytosol | 3.5.99.10 | - | -

Subsystem: L-threonine degradation I